A KEGG organism pathway
Organism: Streptomyces sp. ICC1 (Prokaryotes > Bacteria > Actinomycetota > Streptomyces)
Genes are placed on KEGG's reference pathway by orthology. The organism may not use every step.
Only part of this genome's gene assignments is listed here.

[Reaction sequence 1 (genes listed for only part of it)]
1. Acetyl-CoA + Oxaloacetate <=> Citrate. Citrate + CoA <=> Acetyl-CoA + H2O + Oxaloacetate (R00351, EC 2.3.3.1). Catalysed by citrate synthase: DRB96_37765.
2. Citrate <=> cis-Aconitate. Citrate <=> cis-Aconitate + H2O (R01325, EC 4.2.1.3). Catalysed by aconitate hydratase A / 2-methylisocitrate dehydratase: acnA (DRB96_05865).
3. cis-Aconitate <=> Isocitrate. Isocitrate <=> cis-Aconitate + H2O (R01900, EC 4.2.1.3). Catalysed by aconitate hydratase A / 2-methylisocitrate dehydratase: acnA.
4. Isocitrate => Glyoxylate. Reaction R00479.
5. Acetyl-CoA + Glyoxylate => (S)-Malate. Reaction R00472 or R00473 then R10612.
6. (S)-Malate <=> Oxaloacetate. Reaction R00342.

[Reaction sequence 2 (genes listed for only part of it)]
1. Propanoyl-CoA => (S)-Methylmalonyl-CoA. Reaction R01859.
2. (S)-Methylmalonyl-CoA => (R)-Methylmalonyl-CoA. (R)-Methylmalonyl-CoA <=> (S)-Methylmalonyl-CoA (R02765, EC 5.1.99.1). Catalysed by methylmalonyl-CoA/ethylmalonyl-CoA epimerase: mce (DRB96_22190).
3. (R)-Methylmalonyl-CoA <=> Succinyl-CoA (R00833, EC 5.4.99.2). Catalysed by methylmalonyl-CoA mutase: DRB96_04910.

[Further reactions]
* Acetyl-CoA => Acetoacetyl-CoA. 2 Acetyl-CoA <=> CoA + Acetoacetyl-CoA (R00238, EC 2.3.1.9). Catalysed by acetyl-CoA C-acetyltransferase: DRB96_22195.
* (2S)-Ethylmalonyl-CoA <=> (2R)-Ethylmalonyl-CoA (R09979, EC 5.1.99.1). Catalysed by methylmalonyl-CoA/ethylmalonyl-CoA epimerase: mce.
* Glycolate + Oxygen <=> Glyoxylate + Hydrogen peroxide (R00475, EC 1.1.3.15). Catalysed by glycolate dehydrogenase FAD-linked subunit: DRB96_10220.
* Hydrogen peroxide => Oxygen. 2 Hydrogen peroxide <=> Oxygen + 2 H2O (R00009, EC 1.11.1.6). Catalysed by catalase: DRB96_04165, DRB96_07980.
* Glycine => L-Serine. 5,10-Methylenetetrahydrofolate + Glycine + H2O <=> Tetrahydrofolate + L-Serine (R00945, EC 2.1.2.1). Catalysed by glycine hydroxymethyltransferase: DRB96_35685.
* Glycine => Ammonia. Glycine + Tetrahydrofolate + NAD+ <=> 5,10-Methylenetetrahydrofolate + Ammonia + CO2 + NADH + H+ (R01221, EC 1.4.1.27). Catalysed by dihydrolipoyl dehydrogenase: lpdA (DRB96_01465); glycine cleavage system T protein (aminomethyltransferase): gcvT (DRB96_35675); glycine cleavage system H protein: gcvH (DRB96_35680).
* Glyoxylate => 2-Hydroxy-3-oxopropanoate. 2 Glyoxylate <=> 2-Hydroxy-3-oxopropanoate + CO2 (R00013, EC 4.1.1.47). Catalysed by tartronate-semialdehyde synthase: gcl (DRB96_08565).
* 2-Oxoglutarate + Glyoxylate => 2-Hydroxy-3-oxoadipate. 2-Hydroxy-3-oxoadipate + CO2 <=> 2-Oxoglutarate + Glyoxylate (R00474, EC 2.2.1.5). Catalysed by multifunctional 2-oxoglutarate metabolism enzyme: kgd (DRB96_20860).
* Glycolate => Glyoxylate. Glycolate + Acceptor <=> Glyoxylate + Reduced acceptor (R00476, EC 1.1.99.14). Catalysed by glycolate dehydrogenase FAD-linked subunit: DRB96_10220.
* L-Glutamate => L-Glutamine. ATP + L-Glutamate + Ammonia <=> ADP + Orthophosphate + L-Glutamine (R00253, EC 6.3.1.2). Catalysed by glutamine synthetase: glnA (DRB96_01505).
* Hydroxypyruvate <=> 2-Hydroxy-3-oxopropanoate (R01394, EC 5.3.1.22). Catalysed by hydroxypyruvate isomerase: DRB96_08585.
* Acetate => Acetyl-CoA. ATP + Acetate + CoA <=> AMP + Diphosphate + Acetyl-CoA (R00235, EC 6.2.1.1). Catalysed by acetyl-CoA synthetase: DRB96_08550.
* N-Formylderivatives => Formate. 10-Formyltetrahydrofolate + H2O <=> Formate + Tetrahydrofolate (R00944, EC 3.5.1.10). Catalysed by formyltetrahydrofolate deformylase: purU (DRB96_14945).

This pathway is Glyoxylate and dicarboxylate metabolism - Streptomyces sp. ICC1.
KEGG pathway stii00630
Class: Metabolism > Carbohydrate metabolism

[Modules complete in this genome]
* Glyoxylate cycle (M00012)
